NAD metabolism in Dolosigranulum pigrum KPL1931 CDC4294 98
Subsystem of AGORA2 Dolosigranulum pigrum KPL1931 CDC4294 98, a genome-scale metabolic model of Dolosigranulum pigrum KPL1931 CDC4294 98, version 2.01. It holds 10 reactions and 7 genes.

- ATP + NAD+ => ADP + H+ + NADP+ in the cytosol. NAD Kinase (EC 2.7.1.23), encoded by B8A44_RS00230.
- dTTP + NAD+ => dTDP + H+ + NADP+ in the cytosol. NAD kinase (dTTP) (EC 2.7.1.23), encoded by B8A44_RS00230.
- phosphate + N-Ribosylnicotinamide <=> H+ + Nicotinamide + alpha-D-Ribose 1-phosphate in the cytosol. Purine-Nucleoside Phosphorylase (EC 2.4.2.-, 2.4.2.1), encoded by B8A44_RS09935.
- H2O + Nicotinamide => Nicotinate + Ammonium in the cytosol. nicotinamidase (EC 3.5.1.19), encoded by B8A44_RS05345.
- H+ + Nicotinate + 5-Phospho-alpha-D-ribose 1-diphosphate => Nicotinate D-ribonucleotide + Diphosphate in the cytosol. NAPRTase (EC 2.4.2.11), encoded by B8A44_RS00680.
- ATP + H+ + Nicotinate D-ribonucleotide => Deamino-NAD+ + Diphosphate in the cytosol. Nicotinate-Nucleotide Adenylyltransferase (EC 2.7.7.1, 2.7.7.18), encoded by B8A44_RS04900.
- ATP + Deamino-NAD+ + Ammonium => AMP + H+ + NAD+ + Diphosphate in the cytosol. NAD synthase (nh3) (EC 6.3.1.5, 6.3.5.1), encoded by B8A44_RS00685.
- 5,6-Dimethylbenzimidazole + Nicotinate D-ribonucleotide => N1-(5-Phospho-alpha-D-ribosyl)-5,6-dimethylbenzimidazole + H+ + Nicotinate in the cytosol. Nicotinate-nucleotide dimethylbenzimidazole phosphoribosyltransferase (EC 2.4.2.21), no gene assigned.
- H+ + Nicotinate + alpha-D-Ribose 1-phosphate <=> Nicotinate D-ribonucleoside + phosphate in the cytosol. nucleotide phosphatase (EC 2.4.2.1), encoded by B8A44_RS09935.
- H2O + Nicotinate D-ribonucleotide => Nicotinate D-ribonucleoside + phosphate in the cytosol. Nicotinate D-Ribonucleotide Phosphohydrolase (EC 3.1.3.-, 3.1.3.5), encoded by B8A44_RS08615.